A KEGG organism pathway
Organism: Nocardioides piscis (Prokaryotes > Bacteria > Actinomycetota > Nocardioides) (part 7 of 7)
Genes are placed on KEGG's reference pathway by orthology. The organism may not use every step.

[Further reactions]
* 3-Hydroxypimeloyl-CoA <=> 3-Oxopimeloyl-CoA. 3-Hydroxypimeloyl-CoA + NAD+ <=> 3-Oxopimeloyl-CoA + NADH + H+ (R05305, EC 1.1.1.35). Catalysed by 3-hydroxyacyl-CoA dehydrogenase / enoyl-CoA hydratase / 3-hydroxybutyryl-CoA epimerase: G7071_05830.
* 3-Oxopimeloyl-CoA <=> Glutaryl-CoA. 3-Oxopimeloyl-CoA + CoA <=> Glutaryl-CoA + Acetyl-CoA (R05586, EC 2.3.1.16). Catalysed by acetyl-CoA acyltransferase: G7071_13960.
* Biotin <=> Biotinyl-5'-AMP. ATP + Biotin <=> Diphosphate + Biotinyl-5'-AMP (R01074, EC 6.3.4.15). Catalysed by BirA family transcriptional regulator, biotin operon repressor / biotin---[acetyl-CoA-carboxylase] ligase: G7071_09085.
* Biotinyl-5'-AMP <=> Holo-[carboxylase]. Biotinyl-5'-AMP + Apo-[carboxylase] <=> AMP + Holo-[carboxylase] (R05145, EC 6.3.4.15). Catalysed by BirA family transcriptional regulator, biotin operon repressor / biotin---[acetyl-CoA-carboxylase] ligase: G7071_09085.
* HCO3- <=> CO2. HCO3- + H+ <=> CO2 + H2O (R10092, EC 4.2.1.1). Catalysed by carbonic anhydrase: G7071_13715.
* Starch <=> Dextrin. Starch <=> Dextrin + Maltose (R02112, EC 3.2.1.1). Catalysed by maltose alpha-D-glucosyltransferase / alpha-amylase: treS (G7071_11415).
* Maltodextrin <=> Maltose. Maltodextrin + H2O <=> Maltose (R11262, EC 3.2.1.1). Catalysed by maltose alpha-D-glucosyltransferase / alpha-amylase: treS.
* Maltose <=> D-Glucose. Maltose + H2O <=> 2 D-Glucose (R00028, EC 3.2.1.20). Catalysed by alpha-glucosidase: G7071_02130.
* Maltose <=> alpha,alpha-Trehalose (R01557, EC 5.4.99.16). Catalysed by maltose alpha-D-glucosyltransferase / alpha-amylase: treS.
* Maltose <=> D-Glucose. Amylose + n D-Glucose <=> n Maltose (R05196, EC 2.4.1.25). Catalysed by 4-alpha-glucanotransferase: malQ.
* Maltose <=> alpha-Maltose 1-phosphate. ATP + Maltose <=> ADP + alpha-Maltose 1-phosphate (R09945, EC 2.7.1.175). Catalysed by maltokinase: G7071_11410.
* 4a-Hydroxytetrahydrobiopterin <=> Dihydrobiopterin. 4a-Hydroxytetrahydrobiopterin <=> Dihydrobiopterin + H2O (R04734, EC 4.2.1.96). Catalysed by 4a-hydroxytetrahydrobiopterin dehydratase: G7071_18010.
* Tetrahydrobiopterin <=> 7,8-Dihydrobiopterin. Tetrahydrobiopterin + NADP+ <=> 7,8-Dihydrobiopterin + NADPH + H+ (R11765, EC 1.5.1.3). Catalysed by dihydrofolate reductase: G7071_13120.
* Reduced FMN <=> FMN. Reduced FMN + NADP+ <=> FMN + NADPH + H+ (R05706, EC 1.5.1.38). Catalysed by FMN reductase: G7071_05580.
* Reduced FMN <=> Dimethylbenzimidazole. Reduced FMN + Oxygen <=> Dimethylbenzimidazole + D-Erythrose 4-phosphate + H2O (R09083, EC 1.13.11.79). Catalysed by 5,6-dimethylbenzimidazole synthase: bluB (G7071_10085).
* D-Galacturonate <=> D-Galactaro-1,5-lactone. D-Galacturonate + NAD+ <=> D-Galactaro-1,5-lactone + NADH + H+ (R10841, EC 1.1.1.203). Catalysed by uronate dehydrogenase: G7071_08950.
* 5-Oxoproline <=> L-Glutamate. ATP + 5-Oxoproline + 2 H2O <=> ADP + Orthophosphate + L-Glutamate (R00251, EC 3.5.2.9). Catalysed by 5-oxoprolinase (ATP-hydrolysing) subunit A: G7071_13615.
* Propanoate <=> Propanoyl-CoA. ATP + Propanoate + CoA <=> AMP + Diphosphate + Propanoyl-CoA (R00925, EC 6.2.1.1). Catalysed by acetyl-CoA synthetase: acs, G7071_11670.
* D-Tagatose 6-phosphate <=> D-Tagatose 1,6-bisphosphate. D-Tagatose 6-phosphate + ATP <=> D-Tagatose 1,6-bisphosphate + ADP (R03236, EC 2.7.1.11). Catalysed by ATP-dependent phosphofructokinase / diphosphate-dependent phosphofructokinase: G7071_16925.
* myo-Inositol 4-phosphate <=> myo-Inositol. myo-Inositol 4-phosphate + H2O <=> myo-Inositol + Orthophosphate (R01186, EC 3.1.3.25). Catalysed by myo-inositol-1(or 4)-monophosphatase: G7071_13795.
* 4-Aminobutyraldehyde <=> 4-Aminobutanoate. 4-Aminobutyraldehyde + NADP+ + H2O <=> 4-Aminobutanoate + NADPH + H+ (R01986, EC 1.2.1.3). Catalysed by aldehyde dehydrogenase (NAD+): G7071_08885, G7071_10690.
* 4-Aminobutyraldehyde <=> 4-Aminobutanoate. 4-Aminobutyraldehyde + NAD+ + H2O <=> 4-Aminobutanoate + NADH + H+ (R02549, EC 1.2.1.3). Catalysed by aldehyde dehydrogenase (NAD+): G7071_08885, G7071_10690.
* 3,4-Dihydroxymandelaldehyde <=> 3,4-Dihydroxyphenylethyleneglycol. 3,4-Dihydroxyphenylethyleneglycol + NAD+ <=> 3,4-Dihydroxymandelaldehyde + NADH + H+ (R04880, EC 1.1.1.1). Catalysed by alcohol dehydrogenase, propanol-preferring: G7071_11510, G7071_16445.
* L-Glutamate 5-semialdehyde <=> L-Glutamate. L-Glutamate 5-semialdehyde + NAD+ + H2O <=> L-Glutamate + NADH + H+ (R00245, EC 1.2.1.88). Catalysed by 1-pyrroline-5-carboxylate dehydrogenase: pruA.
* 3'-Phosphoadenylyl sulfate <=> Adenylyl sulfate. 3'-Phosphoadenylyl sulfate + H2O <=> Adenylyl sulfate + Orthophosphate (R00508, EC 3.1.3.7). Catalysed by 3'(2'), 5'-bisphosphate nucleotidase: G7071_01210.
* UDP-L-arabinose <=> UDP-L-arabinofuranose (R09009, EC 5.4.99.9). Catalysed by UDP-galactopyranose mutase: glf.
* sn-Glycerol 3-phosphate <=> Glycerol. sn-Glycerol 3-phosphate + H2O <=> Glycerol + Orthophosphate (R00841, EC 3.1.3.21). Catalysed by glycerol-1-phosphatase: G7071_14340.
* sn-Glycerol 3-phosphate <=> Glycerone phosphate. sn-Glycerol 3-phosphate + NAD+ <=> Glycerone phosphate + NADH + H+ (R00842, EC 1.1.1.94). Catalysed by glycerol-3-phosphate dehydrogenase (NAD(P)+): G7071_17770.
* sn-Glycerol 3-phosphate <=> Glycerone phosphate. sn-Glycerol 3-phosphate + NADP+ <=> Glycerone phosphate + NADPH + H+ (R00844, EC 1.1.1.94). Catalysed by glycerol-3-phosphate dehydrogenase (NAD(P)+): G7071_17770.
* sn-Glycerol 3-phosphate <=> Glycerol. ATP + Glycerol <=> ADP + sn-Glycerol 3-phosphate (R00847, EC 2.7.1.30). Catalysed by glycerol kinase: glpK (G7071_16935).
* sn-Glycerol 3-phosphate <=> Glycerone phosphate. sn-Glycerol 3-phosphate + FAD <=> Glycerone phosphate + FADH2 (R00848, EC 1.1.5.3). Catalysed by glycerol-3-phosphate dehydrogenase: G7071_05635.
* Acylglycerone phosphate <=> O-Alkylglycerone phosphate. Acylglycerone phosphate + Long-chain alcohol <=> O-Alkylglycerone phosphate + Long-chain acid anion (R04311, EC 2.5.1.26). Catalysed by alkyldihydroxyacetonephosphate synthase: G7071_05645.
* 1,2-Diacyl-sn-glycerol <=> Phosphatidate. ATP + 1,2-Diacyl-sn-glycerol <=> ADP + Phosphatidate (R02240, EC 2.7.1.107). Catalysed by diacylglycerol kinase (ATP): G7071_14825.
* CDP-diacylglycerol <=> Phosphatidylglycerophosphate. CDP-diacylglycerol + sn-Glycerol 3-phosphate <=> CMP + Phosphatidylglycerophosphate (R01801, EC 2.7.8.5). Catalysed by CDP-diacylglycerol---glycerol-3-phosphate 3-phosphatidyltransferase: pgsA (G7071_13180), G7071_16400.
* CDP-diacylglycerol + Phosphatidylglycerol <=> Cardiolipin. Phosphatidylglycerol + CDP-diacylglycerol <=> Cardiolipin + CMP (R02030, EC 2.7.8.41). Catalysed by cardiolipin synthase (CMP-forming): G7071_14560.
* Cardiolipin <=> Phosphatidylglycerol. 2 Phosphatidylglycerol <=> Cardiolipin + Glycerol (R07390, EC 2.7.8.-). Catalysed by cardiolipin synthase A/B: G7071_16130.
* D-Glucose 6-phosphate <=> D-Glucose. ATP + D-Glucose <=> ADP + D-Glucose 6-phosphate (R00299, EC 2.7.1.2). Catalysed by glucokinase: G7071_16980.
* D-Glucose 6-phosphate <=> 1D-myo-Inositol 3-phosphate (R07324, EC 5.5.1.4). Catalysed by myo-inositol-1-phosphate synthase: G7071_05330.
* Glutathione <=> Cys-Gly. Glutathione + H2O <=> Cys-Gly + L-Glutamate (R00494, EC 3.4.19.13). Catalysed by gamma-glutamyltranspeptidase / glutathione hydrolase: ggt (G7071_01880).
* Cys-Gly <=> Glycine + L-Cysteine. Cys-Gly + H2O <=> L-Cysteine + Glycine (R00899, EC 3.4.11.1, 3.4.11.2). Catalysed by leucyl aminopeptidase: G7071_00510, G7071_13095; aminopeptidase N: pepN (G7071_01250), pepN (G7071_18430).
* Glutathione <=> (5-L-Glutamyl)-L-amino acid. Glutathione + L-Amino acid <=> Cys-Gly + (5-L-Glutamyl)-L-amino acid (R01262, EC 2.3.2.2). Catalysed by gamma-glutamyltranspeptidase / glutathione hydrolase: ggt.
* R-S-Glutathione <=> R-S-Cysteinylglycine. R-S-Glutathione + H2O <=> R-S-Cysteinylglycine + L-Glutamate (R03916, EC 2.3.2.2). Catalysed by gamma-glutamyltranspeptidase / glutathione hydrolase: ggt.
* R-S-Cysteinylglycine <=> S-Substituted L-cysteine. R-S-Cysteinylglycine + H2O <=> S-Substituted L-cysteine + Glycine (R04951, EC 3.4.11.1, 3.4.11.2). Catalysed by leucyl aminopeptidase: G7071_00510, G7071_13095; aminopeptidase N: pepN.
* Glutathione disulfide <=> Glutathione. Hydrogen peroxide + 2 Glutathione <=> Glutathione disulfide + 2 H2O (R00274, EC 1.11.1.9). Catalysed by glutathione peroxidase: G7071_04850, G7071_05015.
* L-Asparagine <=> L-Aspartate. ATP + L-Aspartate + L-Glutamine + H2O <=> AMP + Diphosphate + L-Asparagine + L-Glutamate (R00578, EC 6.3.5.4). Catalysed by asparagine synthase (glutamine-hydrolysing): asnB (G7071_16525).
* ITP <=> IMP. ITP + H2O <=> IMP + Diphosphate (R00720, EC 3.6.1.66). Catalysed by XTP/dITP diphosphohydrolase: G7071_18645.
* ITP <=> IDP. ATP + IDP <=> ADP + ITP (R00722, EC 2.7.4.6). Catalysed by nucleoside-diphosphate kinase: ndk.
* Ethanol <=> Acetaldehyde. Ethanol + NADP+ <=> Acetaldehyde + NADPH + H+ (R00746, EC 1.1.1.2). Catalysed by alcohol dehydrogenase (NADP+): G7071_10365.
* Ethanol <=> Acetaldehyde. Ethanol + NAD+ <=> Acetaldehyde + NADH + H+ (R00754, EC 1.1.1.1). Catalysed by alcohol dehydrogenase, propanol-preferring: G7071_11510, G7071_16445.
* Dolichyl phosphate D-mannose <=> GDP-mannose + Dolichyl phosphate. GDP-mannose + Dolichyl phosphate <=> GDP + Dolichyl phosphate D-mannose (R01009, EC 2.4.1.83). Catalysed by dolichol-phosphate mannosyltransferase: G7071_01325, G7071_01330, G7071_01470, G7071_14760.
* Butanal <=> Butanoyl-CoA. Butanal + CoA + NAD+ <=> Butanoyl-CoA + NADH + H+ (R01172, EC 1.2.1.10). Catalysed by acetaldehyde dehydrogenase: G7071_04100, G7071_15960.
* Cob(I)alamin <=> Cobamide coenzyme. ATP + Cob(I)alamin <=> Triphosphate + Cobamide coenzyme (R01492, EC 2.5.1.17). Catalysed by cob(I)alamin adenosyltransferase: G7071_11170; cob(I)alamin adenosyltransferase: cobO.
* Pyridoxal <=> Pyridoxamine. Pyridoxamine + H2O + Oxygen <=> Pyridoxal + Ammonia + Hydrogen peroxide (R01710, EC 1.4.3.5). Catalysed by pyridoxamine 5'-phosphate oxidase: pdxH.
* Pyridoxal <=> Pyridoxine. Pyridoxine + Oxygen <=> Pyridoxal + Hydrogen peroxide (R01711, EC 1.4.3.5). Catalysed by pyridoxamine 5'-phosphate oxidase: pdxH.
* (R)-S-Lactoylglutathione <=> (R)-Lactate. (R)-S-Lactoylglutathione + H2O <=> Glutathione + (R)-Lactate (R01736, EC 3.1.2.6). Catalysed by hydroxyacylglutathione hydrolase: G7071_11335, G7071_16310.
* O-Acetyl-L-homoserine <=> L-Homocysteine. O-Acetyl-L-homoserine + Thiosulfate + Thioredoxin + H+ <=> L-Homocysteine + Sulfite + Thioredoxin disulfide + Acetate (R02026). Catalysed by cystathionine gamma-synthase: G7071_01005, G7071_17765.
* Imidazole-4-acetaldehyde <=> Imidazole-4-acetate. Imidazole-4-acetaldehyde + NAD+ + H2O <=> Imidazole-4-acetate + NADH + H+ (R04065, EC 1.2.1.3). Catalysed by aldehyde dehydrogenase (NAD+): G7071_08885, G7071_10690.
* Nicotinamide-beta-riboside <=> Nicotinamide. Nicotinamide-beta-riboside + Orthophosphate <=> Nicotinamide + alpha-D-Ribose 1-phosphate (R02294, EC 2.4.2.1). Catalysed by purine-nucleoside phosphorylase: G7071_08955; purine-nucleoside phosphorylase: deoD.
* Nicotinamide D-ribonucleotide <=> NAD+. NAD+ + H2O <=> AMP + Nicotinamide D-ribonucleotide (R00103, EC 3.6.1.22). Catalysed by NAD+ diphosphatase: nudC.
* Nicotinamide D-ribonucleotide <=> NAD+. ATP + Nicotinamide D-ribonucleotide <=> Diphosphate + NAD+ (R00137, EC 2.7.7.18). Catalysed by nicotinate-nucleotide adenylyltransferase: G7071_11490.
* Nicotinamide D-ribonucleotide <=> Nicotinate D-ribonucleotide. Nicotinamide D-ribonucleotide + H2O <=> Nicotinate D-ribonucleotide + Ammonia (R02322, EC 3.5.1.42). Catalysed by nicotinamide-nucleotide amidase: G7071_13195.
* Deoxycytidine <=> Deoxyuridine. Deoxycytidine + H2O <=> Deoxyuridine + Ammonia (R02485, EC 3.5.4.5). Catalysed by cytidine deaminase: G7071_08840.
* Deoxyuridine <=> dUMP. ATP + Deoxyuridine <=> ADP + dUMP (R02099, EC 2.7.1.21). Catalysed by thymidine kinase: G7071_13760.
* Deoxyuridine <=> Uracil. Deoxyuridine + Orthophosphate <=> Uracil + 2-Deoxy-D-ribose 1-phosphate (R02484, EC 2.4.2.1). Catalysed by purine-nucleoside phosphorylase: G7071_08955; purine-nucleoside phosphorylase: deoD.
* 2-Deoxy-D-ribose 5-phosphate <=> D-Glyceraldehyde 3-phosphate. 2-Deoxy-D-ribose 5-phosphate <=> D-Glyceraldehyde 3-phosphate + Acetaldehyde (R01066, EC 4.1.2.4). Catalysed by deoxyribose-phosphate aldolase: deoC (G7071_08890).
* 3-Oxoacyl-[acyl-carrier protein] <=> (3R)-3-Hydroxyacyl-[acyl-carrier protein]. (3R)-3-Hydroxyacyl-[acyl-carrier protein] + NADP+ <=> 3-Oxoacyl-[acyl-carrier protein] + NADPH + H+ (R02767, EC 1.1.1.100). Catalysed by 3-oxoacyl-[acyl-carrier protein] reductase: G7071_00170, G7071_13985, G7071_15285, G7071_15895.
* UDP-N-acetylmuramoyl-L-alanine <=> UDP-N-acetylmuramoyl-L-alanyl-D-glutamate. ATP + UDP-N-acetylmuramoyl-L-alanine + D-Glutamate <=> ADP + Orthophosphate + UDP-N-acetylmuramoyl-L-alanyl-D-glutamate (R02783, EC 6.3.2.9). Catalysed by UDP-N-acetylmuramoylalanine--D-glutamate ligase: G7071_16720.
* UDP-N-acetylmuramoyl-L-alanyl-gamma-D-glutamyl-L-lysine <=> UDPMurNAc(oyl-L-Ala-D-gamma-Glu-L-Lys-D-Ala-D-Ala). ATP + UDP-N-acetylmuramoyl-L-alanyl-gamma-D-glutamyl-L-lysine + D-Alanyl-D-alanine <=> ADP + Orthophosphate + UDPMurNAc(oyl-L-Ala-D-gamma-Glu-L-Lys-D-Ala-D-Ala) (R04573, EC 6.3.2.10). Catalysed by UDP-N-acetylmuramoyl-tripeptide--D-alanyl-D-alanine ligase: G7071_16730.
* UDPMurNAc(oyl-L-Ala-D-gamma-Glu-L-Lys-D-Ala-D-Ala) <=> MurAc(oyl-L-Ala-D-gamma-Glu-L-Lys-D-Ala-D-Ala)-diphospho-undecaprenol. UDPMurNAc(oyl-L-Ala-D-gamma-Glu-L-Lys-D-Ala-D-Ala) + di-trans,poly-cis-Undecaprenyl phosphate <=> UMP + MurAc(oyl-L-Ala-D-gamma-Glu-L-Lys-D-Ala-D-Ala)-diphospho-undecaprenol (R05629, EC 2.7.8.13). Catalysed by phospho-N-acetylmuramoyl-pentapeptide-transferase: G7071_16725.
* MurAc(oyl-L-Ala-D-gamma-Glu-L-Lys-D-Ala-D-Ala)-diphospho-undecaprenol <=> Undecaprenyl-diphospho-N-acetylmuramoyl-(N-acetylglucosamine)-L-alanyl-gamma-D-glutamyl-L-lysyl-D-alanyl-D-alanine. MurAc(oyl-L-Ala-D-gamma-Glu-L-Lys-D-Ala-D-Ala)-diphospho-undecaprenol + UDP-N-acetyl-alpha-D-glucosamine <=> Undecaprenyl-diphospho-N-acetylmuramoyl-(N-acetylglucosamine)-L-alanyl-gamma-D-glutamyl-L-lysyl-D-alanyl-D-alanine + UDP (R05662, EC 2.4.1.227). Catalysed by UDP-N-acetylglucosamine--N-acetylmuramyl-(pentapeptide) pyrophosphoryl-undecaprenol N-acetylglucosamine transferase: murG.
* XTP <=> Xanthosine 5'-phosphate. XTP + H2O <=> Xanthosine 5'-phosphate + Diphosphate (R02720, EC 3.6.1.66). Catalysed by XTP/dITP diphosphohydrolase: G7071_18645.
* Pantetheine <=> Pantetheine 4'-phosphate. ATP + Pantetheine <=> ADP + Pantetheine 4'-phosphate (R02971, EC 2.7.1.33). Catalysed by type I pantothenate kinase: G7071_08295; type III pantothenate kinase: G7071_02870.
* UDP-N-acetylmuramoyl-L-alanine <=> UDP-N-acetylmuramate. ATP + UDP-N-acetylmuramate + L-Alanine <=> ADP + Orthophosphate + UDP-N-acetylmuramoyl-L-alanine (R03193, EC 6.3.2.8). Catalysed by UDP-N-acetylmuramate--alanine ligase: G7071_16705.
* O-Acetyl-L-homoserine <=> L-Cystathionine. O-Acetyl-L-homoserine + L-Cysteine <=> L-Cystathionine + Acetate (R03217, EC 2.5.1.48). Catalysed by cystathionine gamma-synthase: G7071_01005, G7071_17765.
* 4-Trimethylammoniobutanal <=> 4-Trimethylammoniobutanoate. 4-Trimethylammoniobutanal + NAD+ + H2O <=> 4-Trimethylammoniobutanoate + NADH + H+ (R03283, EC 1.2.1.3). Catalysed by aldehyde dehydrogenase (NAD+): G7071_08885, G7071_10690.
* 3-(2,3-Dihydroxyphenyl)propanoate <=> 2-Hydroxy-6-oxonona-2,4-diene-1,9-dioate. 3-(2,3-Dihydroxyphenyl)propanoate + Oxygen <=> 2-Hydroxy-6-oxonona-2,4-diene-1,9-dioate (R04376, EC 1.13.11.16). Catalysed by 2,3-dihydroxyphenylpropionate 1,2-dioxygenase: G7071_04135.
* 2-Carboxy-2,5-dihydro-5-oxofuran-2-acetate <=> 2-Oxo-2,3-dihydrofuran-5-acetate. 2-Carboxy-2,5-dihydro-5-oxofuran-2-acetate <=> 2-Oxo-2,3-dihydrofuran-5-acetate + CO2 (R03470, EC 4.1.1.44). Catalysed by 4-carboxymuconolactone decarboxylase: G7071_10705.
* Carbamate <=> Carbamoyl phosphate. ATP + Carbamate <=> ADP + Carbamoyl phosphate (R01395, EC 2.7.2.2, 6.3.5.5). Catalysed by carbamate kinase: arcC; carbamoyl-phosphate synthase large subunit: G7071_07135, carB; carbamoyl-phosphate synthase small subunit: carA.
* D-Allose 6-phosphate <=> D-Allulose 6-phosphate (R09030, EC 5.3.1.6). Catalysed by ribose 5-phosphate isomerase B: G7071_18390.
* L-Selenocysteine <=> L-Alanine + Hydrogen selenide. L-Selenocysteine + Reduced acceptor <=> Hydrogen selenide + L-Alanine + Acceptor (R03599, EC 4.4.1.16). Catalysed by cysteine desulfurase / selenocysteine lyase: G7071_15425.
* Hydrogen selenide <=> Selenophosphoric acid. ATP + Hydrogen selenide + H2O <=> AMP + Selenophosphoric acid + Orthophosphate (R03595, EC 2.7.9.3). Catalysed by selenide, water dikinase: selD (G7071_04960).
* Phylloquinone <=> Phylloquinol. Phylloquinone + NADH + H+ <=> Phylloquinol + NAD+ (R03816, EC 1.6.5.2). Catalysed by NAD(P)H dehydrogenase (quinone): wrbA.
* Glutaminyl-tRNA <=> L-Glutamyl-tRNA(Gln). Glutaminyl-tRNA + L-Glutamate + Orthophosphate + ADP <=> L-Glutamyl-tRNA(Gln) + L-Glutamine + ATP + H2O (R03905, EC 6.3.5.7). Catalysed by aspartyl-tRNA(Asn)/glutamyl-tRNA(Gln) amidotransferase subunit A: gatA (G7071_18085); aspartyl-tRNA(Asn)/glutamyl-tRNA(Gln) amidotransferase subunit B: gatB (G7071_18080); aspartyl-tRNA(Asn)/glutamyl-tRNA(Gln) amidotransferase subunit C: gatC (G7071_18090).
* 3-Hydroxyisovaleryl-CoA <=> 3-Methylcrotonyl-CoA. 3-Hydroxyisovaleryl-CoA <=> 3-Methylcrotonyl-CoA + H2O (R04137, EC 4.2.1.17). Catalysed by enoyl-CoA hydratase: G7071_09575, G7071_11445; 3-hydroxyacyl-CoA dehydrogenase / enoyl-CoA hydratase / 3-hydroxybutyryl-CoA epimerase: G7071_05830.
* (2S,3S)-3-Hydroxy-2-methylbutanoyl-CoA <=> 2-Methylacetoacetyl-CoA. (2S,3S)-3-Hydroxy-2-methylbutanoyl-CoA + NAD+ <=> 2-Methylacetoacetyl-CoA + NADH + H+ (R04203, EC 1.1.1.35). Catalysed by 3-hydroxyacyl-CoA dehydrogenase / enoyl-CoA hydratase / 3-hydroxybutyryl-CoA epimerase: G7071_05830.
* (2S,3S)-3-Hydroxy-2-methylbutanoyl-CoA <=> 2-Methylbut-2-enoyl-CoA. (2S,3S)-3-Hydroxy-2-methylbutanoyl-CoA <=> 2-Methylbut-2-enoyl-CoA + H2O (R04204, EC 4.2.1.17). Catalysed by enoyl-CoA hydratase: G7071_09575, G7071_11445; 3-hydroxyacyl-CoA dehydrogenase / enoyl-CoA hydratase / 3-hydroxybutyryl-CoA epimerase: G7071_05830.
* 2-Methylbut-2-enoyl-CoA <=> (S)-2-Methylbutanoyl-CoA. (S)-2-Methylbutanoyl-CoA + Acceptor <=> 2-Methylbut-2-enoyl-CoA + Reduced acceptor (R03172, EC 1.3.8.5, 1.3.8.7). Catalysed by acyl-CoA dehydrogenase: G7071_05885, G7071_10820, G7071_15185; short-chain 2-methylacyl-CoA dehydrogenase: G7071_09035.
* 3-(3-Hydroxyphenyl)propanoic acid <=> 3-(2,3-Dihydroxyphenyl)propanoate. 3-(3-Hydroxyphenyl)propanoic acid + Oxygen + NADH + H+ <=> 3-(2,3-Dihydroxyphenyl)propanoate + H2O + NAD+ (R06786, EC 1.14.13.127). Catalysed by 3-(3-hydroxy-phenyl)propionate hydroxylase: G7071_04065.
* Phenylpropanoate <=> cis-3-(Carboxy-ethyl)-3,5-cyclo-hexadiene-1,2-diol. Phenylpropanoate + Oxygen + NADH + H+ <=> cis-3-(Carboxy-ethyl)-3,5-cyclo-hexadiene-1,2-diol + NAD+ (R06782, EC 1.14.12.19). Catalysed by 3-phenylpropionate/trans-cinnamate dioxygenase ferredoxin reductase component: G7071_10030; 3-phenylpropionate/trans-cinnamate dioxygenase ferredoxin component: G7071_15435.
* 5-Hydroxyindoleacetaldehyde <=> 5-Hydroxyindoleacetate. 5-Hydroxyindoleacetaldehyde + NAD+ + H2O <=> 5-Hydroxyindoleacetate + H+ + NADH (R04903, EC 1.2.1.3). Catalysed by aldehyde dehydrogenase (NAD+): G7071_08885, G7071_10690.
* 5-Hydroxykynurenamine <=> 5-Hydroxykynurenine. 5-Hydroxykynurenamine + CO2 <=> 5-Hydroxykynurenine (R04909, EC 4.1.1.28). Catalysed by aromatic-L-amino-acid/L-tryptophan decarboxylase: G7071_15170.
* L-Selenocysteine <=> L-Selenocystathionine. O-Phosphorylhomoserine + L-Selenocysteine <=> L-Selenocystathionine + Orthophosphate (R04944, EC 2.5.1.48). Catalysed by cystathionine gamma-synthase: G7071_01005, G7071_17765.
* Selenohomocysteine <=> L-Selenomethionine. Selenohomocysteine + 5-Methyltetrahydropteroyltri-L-glutamate <=> L-Selenomethionine + Tetrahydropteroyltri-L-glutamate (R09365, EC 2.1.1.13). Catalysed by 5-methyltetrahydrofolate--homocysteine methyltransferase: metH.
* L-Selenomethionine <=> Methaneselenol. L-Selenomethionine + H2O <=> Methaneselenol + Ammonia + 2-Oxobutanoate (R04770, EC 4.4.1.11). Catalysed by methionine-gamma-lyase: G7071_05730.
* L-Selenomethionine <=> Selenomethionyl-tRNA(Met). ATP + L-Selenomethionine + tRNA(Met) <=> AMP + Diphosphate + Selenomethionyl-tRNA(Met) (R04773, EC 6.1.1.10). Catalysed by methionyl-tRNA synthetase: G7071_18410.
* L-Selenocysteine <=> L-Selenocystathionine. O-Succinyl-L-homoserine + L-Selenocysteine <=> L-Selenocystathionine + Succinate (R04946, EC 2.5.1.48). Catalysed by cystathionine gamma-synthase: G7071_01005, G7071_17765.
* trans-3-Chloroacrylic acid <=> trans-3-Chloroallyl aldehyde. trans-3-Chloroallyl aldehyde + H2O <=> trans-3-Chloroacrylic acid + 2 H+ (R05237, EC 1.2.1.3). Catalysed by aldehyde dehydrogenase (NAD+): G7071_08885, G7071_10690.
* trans-3-Chloroallyl aldehyde <=> trans-3-Chloro-2-propene-1-ol. trans-3-Chloro-2-propene-1-ol + NAD+ <=> trans-3-Chloroallyl aldehyde + NADH + H+ (R05233, EC 1.1.1.1). Catalysed by alcohol dehydrogenase, propanol-preferring: G7071_11510, G7071_16445.
* trans-3-Chloro-2-propene-1-ol <=> trans-1,3-Dichloropropene. trans-1,3-Dichloropropene + H2O <=> trans-3-Chloro-2-propene-1-ol + Hydrochloric acid (R05367, EC 3.8.1.5). Catalysed by haloalkane dehalogenase: G7071_15085.
* cis-3-Chloroacrylic acid <=> cis-3-Chloroallyl aldehyde. cis-3-Chloroallyl aldehyde + H2O <=> cis-3-Chloroacrylic acid + 2 H+ (R05238, EC 1.2.1.3). Catalysed by aldehyde dehydrogenase (NAD+): G7071_08885, G7071_10690.
* cis-3-Chloroallyl aldehyde <=> cis-3-Chloro-2-propene-1-ol. cis-3-Chloro-2-propene-1-ol + NAD+ <=> cis-3-Chloroallyl aldehyde + NADH + H+ (R05234, EC 1.1.1.1). Catalysed by alcohol dehydrogenase, propanol-preferring: G7071_11510, G7071_16445.
* cis-3-Chloro-2-propene-1-ol <=> cis-1,3-Dichloropropene. cis-1,3-Dichloropropene + H2O <=> cis-3-Chloro-2-propene-1-ol + Hydrochloric acid (R05368, EC 3.8.1.5). Catalysed by haloalkane dehalogenase: G7071_15085.
* Chloroacetic acid <=> Chloroacetaldehyde. Chloroacetaldehyde + NAD+ + H2O <=> Chloroacetic acid + NADH + H+ (R05286, EC 1.2.1.3). Catalysed by aldehyde dehydrogenase (NAD+): G7071_08885, G7071_10690.
* 2-Chloroethanol <=> 1,2-Dichloroethane. 1,2-Dichloroethane + H2O <=> 2-Chloroethanol + Hydrochloric acid (R05284, EC 3.8.1.5). Catalysed by haloalkane dehalogenase: G7071_15085.
* Adipyl-CoA <=> 5-Carboxy-2-pentenoyl-CoA. Adipyl-CoA + FAD <=> 5-Carboxy-2-pentenoyl-CoA + FADH2 (R06943, EC 1.3.99.-). Catalysed by acyl-CoA dehydrogenase: G7071_04150.
* D-Galactarate <=> 5-Dehydro-4-deoxy-D-glucarate. D-Galactarate <=> 5-Dehydro-4-deoxy-D-glucarate + H2O (R05608, EC 4.2.1.42). Catalysed by L-talarate/galactarate dehydratase: G7071_04380.
* Cobalt-precorrin 3 <=> Cobalt-precorrin 4. Cobalt-precorrin 3 + S-Adenosyl-L-methionine <=> Cobalt-precorrin 4 + S-Adenosyl-L-homocysteine (R05809, EC 2.1.1.131). Catalysed by precorrin-2 C20-methyltransferase / precorrin-3B C17-methyltransferase: G7071_10075.
* L-Allothreonine <=> Glycine. L-Allothreonine <=> Glycine + Acetaldehyde (R06171, EC 4.1.2.48). Catalysed by threonine aldolase: G7071_16900.
* 4-Fluorocatechol <=> 3-Fluoro-cis,cis-muconate. 4-Fluorocatechol + Oxygen <=> 3-Fluoro-cis,cis-muconate (R08115, EC 1.13.11.1). Catalysed by catechol 1,2-dioxygenase: catA.
* (S)-2-Aminobutanoate <=> 2-Oxobutanoate. (S)-2-Aminobutanoate + 2-Oxoglutarate <=> 2-Oxobutanoate + L-Glutamate (R10991, EC 2.6.1.42). Catalysed by branched-chain amino acid aminotransferase: G7071_13375, G7071_17930.
* gamma-L-Glutamyl-L-2-aminobutyrate <=> Ophthalmate. ATP + gamma-L-Glutamyl-L-2-aminobutyrate + Glycine <=> ADP + Orthophosphate + Ophthalmate (R10994, EC 6.3.2.3). Catalysed by glutathione synthase: G7071_04465.
* Acyl-[acyl-carrier protein] + Malonyl-[acyl-carrier protein] <=> 3-Oxoacyl-[acyl-carrier protein] + CO2 + Acyl-carrier protein (R02768, EC 2.3.1.179). Catalysed by 3-oxoacyl-[acyl-carrier-protein] synthase II: fabF.
* 1,3,4,6-Tetrachloro-1,4-cyclohexadiene + H2O <=> 2,4,5-Trichloro-2,5-cyclohexadiene-1-ol + Hydrochloric acid (R05369, EC 3.8.1.5). Catalysed by haloalkane dehalogenase: G7071_15085.
* 2,4,5-Trichloro-2,5-cyclohexadiene-1-ol + H2O <=> 2,5-Dichloro-2,5-cyclohexadiene-1,4-diol + Hydrochloric acid (R05370, EC 3.8.1.5). Catalysed by haloalkane dehalogenase: G7071_15085.

[Other genes on the map]
* G7071_06255: nuclear transport factor 2 family protein [K01822; EC 5.3.3.1]
* atpB (G7071_11120): F0F1 ATP synthase subunit A [K02108]
* G7071_11130: F0F1 ATP synthase subunit B [K02109]
* atpE (G7071_11125): ATP synthase F0 subunit C [K02110]
* G7071_11140: F0F1 ATP synthase subunit alpha [K02111; EC 7.1.2.2, 7.2.2.1]
* atpD (G7071_11150): F0F1 ATP synthase subunit beta [K02112; EC 7.1.2.2, 7.2.2.1]
* G7071_11135: F0F1 ATP synthase subunit delta [K02113]
* G7071_11155: F0F1 ATP synthase subunit epsilon [K02114]
* G7071_11145: F0F1 ATP synthase subunit gamma [K02115]
* coxB (G7071_17185): cytochrome c oxidase subunit II [K02275; EC 7.1.1.9]
* G7071_17145: heme-copper oxidase subunit III [K02276; EC 7.1.1.9]
* G7071_16740: penicillin-binding protein 2 [K03587; EC 3.4.16.4]
* G7071_17150: c-type cytochrome [K03889; EC 7.1.1.8]
* G7071_17155: Rieske (2Fe-2S) protein [K03890; EC 7.1.1.8]
* G7071_17160: cytochrome bc complex cytochrome b subunit [K03891; EC 7.1.1.8]
* mrdA (G7071_18285): penicillin-binding protein 2 [K05515; EC 3.4.16.4]
* dacB (G7071_02995): D-alanyl-D-alanine carboxypeptidase/D-alanyl-D-alanine-endopeptidase [K07259; EC 3.4.16.4, 3.4.21.-]
* G7071_18190: arabinofuranosyltransferase [K13686; EC 2.4.2.46]
* G7071_01100: hypothetical protein [K16937; EC 1.8.5.2]
* G7071_06180: acyl-CoA desaturase [K22769; EC 1.14.19.-]
* G7071_01455: ferredoxin reductase [K22770]
* G7071_06175: ferredoxin reductase [K22770]
* G7071_17175: cytochrome c oxidase subunit 4 [K27109; EC 7.1.1.9]

Name of this pathway: Metabolic pathways - Nocardioides piscis
KEGG pathway npi01100

[Modules complete in this genome]
* Valine/isoleucine biosynthesis, pyruvate => valine / 2-oxobutanoate => isoleucine (M00019)
* Serine biosynthesis, glycerate-3P => serine (M00020)
* Tetrahydrofolate biosynthesis, GTP => THF (M00126)
* Histidine biosynthesis, PRPP => histidine (M00026)
* Ornithine biosynthesis, glutamate => ornithine (M00028)
* Methionine degradation (M00035)
* De novo purine biosynthesis, PRPP + glutamine => IMP (M00048)
* Adenine ribonucleotide biosynthesis, IMP => ADP,ATP (M00049)
* Guanine ribonucleotide biosynthesis, IMP => GDP,GTP (M00050)
* Pyrimidine ribonucleotide biosynthesis, UMP => UDP/UTP,CDP/CTP (M00052)
* beta-Oxidation, acyl-CoA synthesis (M00086)
* Citrate cycle, second carbon oxidation, 2-oxoglutarate => oxaloacetate (M00011)
* Glycolysis, core module involving three-carbon compounds (M00002)
* Gluconeogenesis, oxaloacetate => fructose-6P (M00003)
* PRPP biosynthesis, ribose-5P => PRPP (M00005)
* Pentose phosphate pathway, oxidative phase, glucose-6P => ribulose-5P (M00006)
* NAD biosynthesis, aspartate => quinolinate => NAD (M00115)
* Pentose phosphate pathway, non-oxidative phase, fructose-6P => ribose-5P (M00007)
* Proline biosynthesis, glutamate => proline (M00015)
* Coenzyme A biosynthesis, pantothenate => CoA (M00120)
* Biotin biosynthesis, pimeloyl-ACP/CoA => biotin (M00123)
* Propanoyl-CoA metabolism, propanoyl-CoA => succinyl-CoA (M00741)
* Trans-cinnamate degradation, trans-cinnamate => acetyl-CoA (M00545)
* Cytochrome bc1 complex respiratory unit (M00151)
* Assimilatory nitrate reduction, nitrate => ammonia (M00531)
* Isoleucine biosynthesis, threonine => 2-oxobutanoate => isoleucine (M00570)
* F-type ATPase, prokaryotes and chloroplasts (M00157)
* beta-Oxidation (M00087)
* Arginine biosynthesis, ornithine => arginine (M00844)
* dTDP-L-Rha biosynthesis, Glc-1P => dTDP-L-Rha (M00793)
* Lipoic acid biosynthesis, plants and bacteria, octanoyl-ACP => dihydrolipoyl-E2/H (M00881)
* UDP-L-FucNAc biosynthesis, UDP-GlcNAc => UDP-L-FucNAc (M00923)
* Proline degradation, proline => glutamate (M00970)
* UDP-GlcNAc biosynthesis, prokaryotes, Fru-6P => UDP-GlcNAc (M00909)
* Pyridoxal phosphate biosynthesis, R5P + glyceraldehyde-3P + glutamine => pyridoxal-P (M00916)
* UDP-MurNAc biosynthesis, Fru-6P => UDP-MurNAc (M00995)
* GDP-L-Fuc biosynthesis, GDP-Man => GDP-L-Fuc (M01016)
* UDP-Galf biosynthesis, UDP-Glc => UDP-Galf (M01004)
* GDP-Man biosynthesis, Fru-6P => GDP-Man (M01000)

[Related pathways]
* Glycolysis / Gluconeogenesis; Citrate cycle (TCA cycle); Pentose phosphate pathway; Pentose and glucuronate interconversions; Fructose and mannose metabolism; Galactose metabolism; Ascorbate and aldarate metabolism; Fatty acid biosynthesis; Fatty acid degradation; Steroid biosynthesis; Secondary bile acid biosynthesis; Ubiquinone and other terpenoid-quinone biosynthesis; Oxidative phosphorylation; Arginine biosynthesis; Purine metabolism; Pyrimidine metabolism; Alanine, aspartate and glutamate metabolism; Glycine, serine and threonine metabolism; Monobactam biosynthesis; Cysteine and methionine metabolism; Valine, leucine and isoleucine degradation; Valine, leucine and isoleucine biosynthesis; Lysine biosynthesis; Lysine degradation; Arginine and proline metabolism; Carbapenem biosynthesis; Histidine metabolism; Tyrosine metabolism; Phenylalanine metabolism; Chlorocyclohexane and chlorobenzene degradation; Benzoate degradation; Fluorobenzoate degradation; Tryptophan metabolism; Phenylalanine, tyrosine and tryptophan biosynthesis; beta-Alanine metabolism; Taurine and hypotaurine metabolism; Selenocompound metabolism; Cyanoamino acid metabolism; D-Amino acid metabolism; Glutathione metabolism; Starch and sucrose metabolism; Other types of O-glycan biosynthesis; Mannose type O-glycan biosynthesis; Amino sugar and nucleotide sugar metabolism; Streptomycin biosynthesis; Polyketide sugar unit biosynthesis; Acarbose and validamycin biosynthesis; O-Antigen nucleotide sugar biosynthesis; O-Antigen repeat unit biosynthesis; Exopolysaccharide biosynthesis; Peptidoglycan biosynthesis; Teichoic acid biosynthesis; Glycerolipid metabolism; Inositol phosphate metabolism; Glycerophospholipid metabolism; alpha-Linolenic acid metabolism; Pyruvate metabolism; Dioxin degradation; Xylene degradation; Chloroalkane and chloroalkene degradation; Naphthalene degradation; Aminobenzoate degradation; Glyoxylate and dicarboxylate metabolism; Nitrotoluene degradation; Propanoate metabolism; Styrene degradation; Butanoate metabolism; C5-Branched dibasic acid metabolism; One carbon pool by folate; Methane metabolism; Carbon fixation by Calvin cycle; Other carbon fixation pathways; Thiamine metabolism; Riboflavin metabolism; Vitamin B6 metabolism; Nicotinate and nicotinamide metabolism; Pantothenate and CoA biosynthesis; Biotin metabolism; Lipoic acid metabolism; Folate biosynthesis; Porphyrin metabolism; Terpenoid backbone biosynthesis; Pinene, camphor and geraniol degradation; Nitrogen metabolism; Sulfur metabolism; Caprolactam degradation; Steroid degradation; Biosynthesis of unsaturated fatty acids
